Pathway: Fatty acid metabolism - Levilactobacillus brevis ATCC 367
KEGG pathway lbr01212
Organism: Levilactobacillus brevis ATCC 367 (Prokaryotes > Bacteria > Bacilli > Levilactobacillus)
Derived from the reference map by orthology, which does not show that the pathway is active here.
Class: Pathway map

## Fatty acid biosynthesis, elongation (module M00083, complete in this genome)
Step 1: Acetyl-[acyl-carrier protein] + Malonyl-[acyl-carrier protein] => Acetoacetyl-[acp]. Acetyl-[acyl-carrier protein] + Malonyl-[acyl-carrier protein] <=> Acetoacetyl-[acp] + CO2 + Acyl-carrier protein (R04355, EC 2.3.1.179). Catalysed by 3-oxoacyl-[acyl-carrier-protein] synthase II: LVIS_0931.
Step 2: Acetoacetyl-[acp] => (3R)-3-Hydroxybutanoyl-[acyl-carrier protein]. (3R)-3-Hydroxybutanoyl-[acyl-carrier protein] + NADP+ <=> Acetoacetyl-[acp] + NADPH + H+ (R04533, EC 1.1.1.100). Catalysed by 3-oxoacyl-[acyl-carrier protein] reductase: LVIS_0932, LVIS_1178.
Step 3: (3R)-3-Hydroxybutanoyl-[acyl-carrier protein] => But-2-enoyl-[acyl-carrier protein]. (3R)-3-Hydroxybutanoyl-[acyl-carrier protein] <=> But-2-enoyl-[acyl-carrier protein] + H2O (R04428, EC 4.2.1.59). Catalysed by 3-hydroxyacyl-[acyl-carrier-protein] dehydratase: LVIS_0929, LVIS_0937.
Step 4: But-2-enoyl-[acyl-carrier protein] => Butyryl-[acp]. Butyryl-[acp] + NAD+ <=> But-2-enoyl-[acyl-carrier protein] + NADH + H+ (R04429, EC 1.3.1.9). Catalysed by enoyl-[acyl-carrier protein] reductase I: LVIS_0925; enoyl-[acyl-carrier protein] reductase / trans-2-enoyl-CoA reductase (NAD+): LVIS_0246. Alternatively: Butyryl-[acp] + NADP+ <=> But-2-enoyl-[acyl-carrier protein] + NADPH + H+ (R04430, EC 1.3.1.10). Catalysed by enoyl-[acyl-carrier protein] reductase I: LVIS_0925.
Step 5: Butyryl-[acp] + Malonyl-[acyl-carrier protein] => 3-Oxohexanoyl-[acp]. Butyryl-[acp] + Malonyl-[acyl-carrier protein] <=> 3-Oxohexanoyl-[acp] + CO2 + Acyl-carrier protein (R04952, EC 2.3.1.179). Catalysed by 3-oxoacyl-[acyl-carrier-protein] synthase II: LVIS_0931.
Step 6: 3-Oxohexanoyl-[acp] => (3R)-3-Hydroxyhexanoyl-[acyl-carrier protein]. (3R)-3-Hydroxyhexanoyl-[acyl-carrier protein] + NADP+ <=> 3-Oxohexanoyl-[acp] + NADPH + H+ (R04953, EC 1.1.1.100). Catalysed by 3-oxoacyl-[acyl-carrier protein] reductase: LVIS_0932, LVIS_1178.
Step 7: (3R)-3-Hydroxyhexanoyl-[acyl-carrier protein] => trans-Hex-2-enoyl-[acp]. (3R)-3-Hydroxyhexanoyl-[acyl-carrier protein] <=> trans-Hex-2-enoyl-[acp] + H2O (R04954, EC 4.2.1.59). Catalysed by 3-hydroxyacyl-[acyl-carrier-protein] dehydratase: LVIS_0929, LVIS_0937.
Step 8: trans-Hex-2-enoyl-[acp] => Hexanoyl-[acp]. Hexanoyl-[acp] + NAD+ <=> trans-Hex-2-enoyl-[acp] + NADH + H+ (R04955, EC 1.3.1.9). Catalysed by enoyl-[acyl-carrier protein] reductase I: LVIS_0925; enoyl-[acyl-carrier protein] reductase / trans-2-enoyl-CoA reductase (NAD+): LVIS_0246. Alternatively: Hexanoyl-[acp] + NADP+ <=> trans-Hex-2-enoyl-[acp] + NADPH + H+ (R04956, EC 1.3.1.10). Catalysed by enoyl-[acyl-carrier protein] reductase I: LVIS_0925.
Step 9: Hexanoyl-[acp] + Malonyl-[acyl-carrier protein] => 3-Oxooctanoyl-[acp]. Hexanoyl-[acp] + Malonyl-[acyl-carrier protein] <=> 3-Oxooctanoyl-[acp] + CO2 + Acyl-carrier protein (R04957, EC 2.3.1.179). Catalysed by 3-oxoacyl-[acyl-carrier-protein] synthase II: LVIS_0931.
Step 10: 3-Oxooctanoyl-[acp] => (3R)-3-Hydroxyoctanoyl-[acyl-carrier protein]. (3R)-3-Hydroxyoctanoyl-[acyl-carrier protein] + NADP+ <=> 3-Oxooctanoyl-[acp] + NADPH + H+ (R04536, EC 1.1.1.100). Catalysed by 3-oxoacyl-[acyl-carrier protein] reductase: LVIS_0932, LVIS_1178.
Step 11: (3R)-3-Hydroxyoctanoyl-[acyl-carrier protein] => trans-Oct-2-enoyl-[acp]. (3R)-3-Hydroxyoctanoyl-[acyl-carrier protein] <=> trans-Oct-2-enoyl-[acp] + H2O (R04537, EC 4.2.1.59). Catalysed by 3-hydroxyacyl-[acyl-carrier-protein] dehydratase: LVIS_0929, LVIS_0937.
Step 12: trans-Oct-2-enoyl-[acp] => Octanoyl-[acp]. Octanoyl-[acp] + NAD+ <=> trans-Oct-2-enoyl-[acp] + NADH + H+ (R04958, EC 1.3.1.9). Catalysed by enoyl-[acyl-carrier protein] reductase I: LVIS_0925; enoyl-[acyl-carrier protein] reductase / trans-2-enoyl-CoA reductase (NAD+): LVIS_0246. Alternatively: Octanoyl-[acp] + NADP+ <=> trans-Oct-2-enoyl-[acp] + NADPH + H+ (R04959, EC 1.3.1.10). Catalysed by enoyl-[acyl-carrier protein] reductase I: LVIS_0925.
Step 13: Octanoyl-[acp] + Malonyl-[acyl-carrier protein] => 3-Oxodecanoyl-[acp]. Octanoyl-[acp] + Malonyl-[acyl-carrier protein] <=> 3-Oxodecanoyl-[acp] + CO2 + Acyl-carrier protein (R04960, EC 2.3.1.179). Catalysed by 3-oxoacyl-[acyl-carrier-protein] synthase II: LVIS_0931.
Step 14: 3-Oxodecanoyl-[acp] => (3R)-3-Hydroxydecanoyl-[acyl-carrier protein]. (3R)-3-Hydroxydecanoyl-[acyl-carrier protein] + NADP+ <=> 3-Oxodecanoyl-[acp] + NADPH (R04534, EC 1.1.1.100). Catalysed by 3-oxoacyl-[acyl-carrier protein] reductase: LVIS_0932, LVIS_1178.
Step 15: (3R)-3-Hydroxydecanoyl-[acyl-carrier protein] => trans-Dec-2-enoyl-[acp]. (3R)-3-Hydroxydecanoyl-[acyl-carrier protein] <=> trans-Dec-2-enoyl-[acp] + H2O (R04535, EC 4.2.1.59). Catalysed by 3-hydroxyacyl-[acyl-carrier-protein] dehydratase: LVIS_0929, LVIS_0937.
Step 16: trans-Dec-2-enoyl-[acp] => Decanoyl-[acp]. Decanoyl-[acp] + NAD+ <=> trans-Dec-2-enoyl-[acp] + NADH + H+ (R04961, EC 1.3.1.9). Catalysed by enoyl-[acyl-carrier protein] reductase I: LVIS_0925; enoyl-[acyl-carrier protein] reductase / trans-2-enoyl-CoA reductase (NAD+): LVIS_0246. Alternatively: Decanoyl-[acp] + NADP+ <=> trans-Dec-2-enoyl-[acp] + NADPH + H+ (R04962, EC 1.3.1.10). Catalysed by enoyl-[acyl-carrier protein] reductase I: LVIS_0925.
Step 17: Decanoyl-[acp] + Malonyl-[acyl-carrier protein] => 3-Oxododecanoyl-[acp]. Decanoyl-[acp] + Malonyl-[acyl-carrier protein] <=> 3-Oxododecanoyl-[acp] + CO2 + Acyl-carrier protein (R04963, EC 2.3.1.179). Catalysed by 3-oxoacyl-[acyl-carrier-protein] synthase II: LVIS_0931.
Step 18: 3-Oxododecanoyl-[acp] => (3R)-3-Hydroxydodecanoyl-[acyl-carrier protein]. (3R)-3-Hydroxydodecanoyl-[acyl-carrier protein] + NADP+ <=> 3-Oxododecanoyl-[acp] + NADPH + H+ (R04964, EC 1.1.1.100). Catalysed by 3-oxoacyl-[acyl-carrier protein] reductase: LVIS_0932, LVIS_1178.
Step 19: (3R)-3-Hydroxydodecanoyl-[acyl-carrier protein] => trans-Dodec-2-enoyl-[acp]. (3R)-3-Hydroxydodecanoyl-[acyl-carrier protein] <=> trans-Dodec-2-enoyl-[acp] + H2O (R04965, EC 4.2.1.59). Catalysed by 3-hydroxyacyl-[acyl-carrier-protein] dehydratase: LVIS_0929, LVIS_0937.
Step 20: trans-Dodec-2-enoyl-[acp] => Dodecanoyl-[acyl-carrier protein]. Dodecanoyl-[acyl-carrier protein] + NAD+ <=> trans-Dodec-2-enoyl-[acp] + NADH + H+ (R04724, EC 1.3.1.9). Catalysed by enoyl-[acyl-carrier protein] reductase I: LVIS_0925; enoyl-[acyl-carrier protein] reductase / trans-2-enoyl-CoA reductase (NAD+): LVIS_0246. Alternatively: Dodecanoyl-[acyl-carrier protein] + NADP+ <=> trans-Dodec-2-enoyl-[acp] + NADPH + H+ (R04725, EC 1.3.1.10). Catalysed by enoyl-[acyl-carrier protein] reductase I: LVIS_0925.
Step 21: Dodecanoyl-[acyl-carrier protein] + Malonyl-[acyl-carrier protein] => 3-Oxotetradecanoyl-[acp]. Dodecanoyl-[acyl-carrier protein] + Malonyl-[acyl-carrier protein] <=> 3-Oxotetradecanoyl-[acp] + CO2 + Acyl-carrier protein (R04726, EC 2.3.1.179). Catalysed by 3-oxoacyl-[acyl-carrier-protein] synthase II: LVIS_0931.
Step 22: 3-Oxotetradecanoyl-[acp] => (3R)-3-Hydroxytetradecanoyl-[acyl-carrier protein]. (3R)-3-Hydroxytetradecanoyl-[acyl-carrier protein] + NADP+ <=> 3-Oxotetradecanoyl-[acp] + NADPH + H+ (R04566, EC 1.1.1.100). Catalysed by 3-oxoacyl-[acyl-carrier protein] reductase: LVIS_0932, LVIS_1178.
Step 23: (3R)-3-Hydroxytetradecanoyl-[acyl-carrier protein] => trans-Tetradec-2-enoyl-[acp]. (3R)-3-Hydroxytetradecanoyl-[acyl-carrier protein] <=> trans-Tetradec-2-enoyl-[acp] + H2O (R04568, EC 4.2.1.59). Catalysed by 3-hydroxyacyl-[acyl-carrier-protein] dehydratase: LVIS_0929, LVIS_0937.
Step 24: trans-Tetradec-2-enoyl-[acp] => Tetradecanoyl-[acp]. Tetradecanoyl-[acp] + NAD+ <=> trans-Tetradec-2-enoyl-[acp] + NADH + H+ (R04966, EC 1.3.1.9). Catalysed by enoyl-[acyl-carrier protein] reductase I: LVIS_0925; enoyl-[acyl-carrier protein] reductase / trans-2-enoyl-CoA reductase (NAD+): LVIS_0246. Alternatively: Tetradecanoyl-[acp] + NADP+ <=> trans-Tetradec-2-enoyl-[acp] + NADPH + H+ (R04967, EC 1.3.1.10). Catalysed by enoyl-[acyl-carrier protein] reductase I: LVIS_0925.
Step 25: Tetradecanoyl-[acp] + Malonyl-[acyl-carrier protein] => 3-Oxohexadecanoyl-[acp]. Tetradecanoyl-[acp] + Malonyl-[acyl-carrier protein] <=> 3-Oxohexadecanoyl-[acp] + CO2 + Acyl-carrier protein (R04968, EC 2.3.1.179). Catalysed by 3-oxoacyl-[acyl-carrier-protein] synthase II: LVIS_0931.
Step 26: 3-Oxohexadecanoyl-[acp] => (3R)-3-Hydroxypalmitoyl-[acyl-carrier protein]. (3R)-3-Hydroxypalmitoyl-[acyl-carrier protein] + NADP+ <=> 3-Oxohexadecanoyl-[acp] + NADPH + H+ (R04543, EC 1.1.1.100). Catalysed by 3-oxoacyl-[acyl-carrier protein] reductase: LVIS_0932, LVIS_1178.
Step 27: (3R)-3-Hydroxypalmitoyl-[acyl-carrier protein] => trans-Hexadec-2-enoyl-[acp]. (3R)-3-Hydroxypalmitoyl-[acyl-carrier protein] <=> trans-Hexadec-2-enoyl-[acp] + H2O (R04544, EC 4.2.1.59). Catalysed by 3-hydroxyacyl-[acyl-carrier-protein] dehydratase: LVIS_0929, LVIS_0937.
Step 28: trans-Hexadec-2-enoyl-[acp] => Hexadecanoyl-[acp]. Hexadecanoyl-[acp] + NAD+ <=> trans-Hexadec-2-enoyl-[acp] + NADH + H+ (R04969, EC 1.3.1.9). Catalysed by enoyl-[acyl-carrier protein] reductase I: LVIS_0925; enoyl-[acyl-carrier protein] reductase / trans-2-enoyl-CoA reductase (NAD+): LVIS_0246. Alternatively: Hexadecanoyl-[acp] + NADP+ <=> trans-Hexadec-2-enoyl-[acp] + NADPH + H+ (R04970, EC 1.3.1.10). Catalysed by enoyl-[acyl-carrier protein] reductase I: LVIS_0925.

## Fatty acid biosynthesis, initiation (module M00082, complete in this genome)
Step 1: Acetyl-CoA => Malonyl-CoA. ATP + Acetyl-CoA + HCO3- <=> ADP + Orthophosphate + Malonyl-CoA (R00742, EC 6.4.1.2). Catalysed by acetyl-CoA carboxylase, biotin carboxylase subunit: LVIS_0928; acetyl-CoA carboxylase carboxyl transferase subunit alpha: LVIS_0926; acetyl-CoA carboxylase carboxyl transferase subunit beta: LVIS_0927; acetyl-CoA carboxylase biotin carboxyl carrier protein: LVIS_0930.
Step 2: Malonyl-CoA => Malonyl-[acyl-carrier protein]. Malonyl-CoA + Acyl-carrier protein <=> CoA + Malonyl-[acyl-carrier protein] (R01626, EC 2.3.1.39). Catalysed by [acyl-carrier-protein] S-malonyltransferase: LVIS_0933.
Step 3: From the substrate of step 1: Acetyl-CoA => Acetyl-[acyl-carrier protein]. Reaction R01624. No gene is listed for this step.
Step 4: Acetyl-[acyl-carrier protein] + Malonyl-[acyl-carrier protein] => Acetoacetyl-[acp]. Reaction R04355 (LVIS_0931), as in step 1 of module M00083.
* Alternative to steps 3-4: Acetyl-CoA + Malonyl-[acyl-carrier protein] => Acetoacetyl-[acp]. Acetyl-CoA + Malonyl-[acyl-carrier protein] <=> Acetoacetyl-[acp] + CoA + CO2 (R10707, EC 2.3.1.180). Catalysed by 3-oxoacyl-[acyl-carrier-protein] synthase III: LVIS_0935.

## Further reactions
* 3-Oxohexanoyl-CoA <=> Butanoyl-CoA + Acetyl-CoA. Acetyl-CoA + Butanoyl-CoA <=> CoA + 3-Oxohexanoyl-CoA (R01177, EC 2.3.1.9). Catalysed by acetyl-CoA C-acetyltransferase: LVIS_2218.
* Acetoacetyl-CoA <=> Acetyl-CoA. 2 Acetyl-CoA <=> CoA + Acetoacetyl-CoA (R00238, EC 2.3.1.9). Catalysed by acetyl-CoA C-acetyltransferase: LVIS_2218.
* Hexadecanoyl-[acp] => 3-Oxostearoyl-[acp]. Hexadecanoyl-[acp] + Malonyl-[acyl-carrier protein] <=> 3-Oxostearoyl-[acp] + Acyl-carrier protein + CO2 (R07762, EC 2.3.1.179). Catalysed by 3-oxoacyl-[acyl-carrier-protein] synthase II: LVIS_0931.
* 3-Oxostearoyl-[acp] => (3R)-3-Hydroxyoctadecanoyl-[acyl-carrier protein]. 3-Oxostearoyl-[acp] + NADPH + H+ <=> (3R)-3-Hydroxyoctadecanoyl-[acyl-carrier protein] + NADP+ (R07763, EC 1.1.1.100). Catalysed by 3-oxoacyl-[acyl-carrier protein] reductase: LVIS_0932, LVIS_1178.
* (3R)-3-Hydroxyoctadecanoyl-[acyl-carrier protein] => (2E)-Octadecenoyl-[acp]. (3R)-3-Hydroxyoctadecanoyl-[acyl-carrier protein] <=> (2E)-Octadecenoyl-[acp] + H2O (R07764, EC 2.3.1.-, 4.2.1.-). Catalysed by 3-hydroxyacyl-[acyl-carrier-protein] dehydratase: LVIS_0929, LVIS_0937.
* (2E)-Octadecenoyl-[acp] => Octadecanoyl-[acyl-carrier protein]. (2E)-Octadecenoyl-[acp] + NADH + H+ <=> Octadecanoyl-[acyl-carrier protein] + NAD+ (R07765, EC 1.3.1.9). Catalysed by enoyl-[acyl-carrier protein] reductase I: LVIS_0925.

## Modules complete in this genome
* Fatty acid biosynthesis, initiation (M00082)
* Fatty acid biosynthesis, elongation (M00083)
